One subsystem of 2702.424 (emmamglass/bacterialvaginosis_interactions), a genome-scale metabolic model of Gardnerella vaginalis: 6 reactions and 3 genes.
The model file names no subsystems; reactions are grouped by the subsystem or pathway that their identifiers have in BiGG, VMH, KEGG or MetaCyc, so a group may be only a fragment of its pathway.
The model names genes by KEGG entries, such as dat:HRM2_06250. These are probably homologs, not this organism's own genes.

1. S-adenosylmethioninamine:cadaverine 3-aminopropyltransferase, EC 2.5.1.16
   Cadaverine + S-Adenosylmethioninamine <-> Aminopropylcadaverine + H+ + 5-Methylthioadenosine  (cytosol)
   Genes: dat:HRM2_06250

2. (5-Glutamyl)-peptide:amino-acid 5-glutamyltransferase, EC 2.3.2.2
   R-S-Glutathione + H2O <-> R-S-Cysteinylglycine + L-Glutamate  (cytosol)
   Genes: hpaz:K756_11830

3. Glutathione Gamma-Glutamylaminopeptidase, EC 2.3.2.2, 3.4.19.13
   H2O + GSH <-> L-Glutamate + Cys-Gly  (cytosol)
   Genes: hpaz:K756_11830

4. L-cysteinylglycine dipeptidase, EC 3.4.11.1, 3.4.11.2, 3.4.11.23
   Cys-Gly + H2O <-> L-Cysteine + Glycine  (cytosol)
   Genes: gva:HMPREF0424_1149

5. Cytosol Aminopeptidase, EC 3.4.11.1, 3.4.11.2, 3.4.11.23
   R-S-Cysteinylglycine + H2O <-> R-S-Alanine + Glycine  (cytosol)
   Genes: gva:HMPREF0424_1149

6. Glutathione:L-Amino-Acid 5-Glutamyltransferase, EC 2.3.2.2
   L-Amino acid + GSH <-> (5-L-Glutamyl)-L-amino acid + Cys-Gly  (cytosol)
   Genes: hpaz:K756_11830

Genes: gva:HMPREF0424_1149, dat:HRM2_06250, hpaz:K756_11830

Subsystem: Glutathione metabolism